One subsystem of 342002.0 (lanl/friendlyNets), a genome-scale metabolic model of Mycobacterium arupense: 4 reactions and 2 genes.
The model file names no subsystems; reactions are grouped by the subsystem or pathway that their identifiers have in BiGG, VMH, KEGG or MetaCyc, so a group may be only a fragment of its pathway.

1. GTP 7,8-8,9-dihydrolase, EC 3.5.4.16
   H2O + GTP -> Formate + H+ + 7,8-Dihydroneopterin 3'-triphosphate  (cytosol)
   Genes: WP_046191457.1

2. 1,4-dihydroxy-2-naphthoate octaprenyltransferase, EC 2.5.1.74
   1-4-Dihydroxy-2-naphthoate + Farnesylfarnesylgeraniol -> CO2 + PPi + 2-Demethylmenaquinol 8  (cytosol)

3. S-adenosylmethione:2-demthylmenaquinole methyltransferase (menaquinone 8), EC 2.1.1.163
   S-Adenosyl-L-methionine + 2-Demethylmenaquinol 8 <-> S-Adenosyl-homocysteine + H+ + Menaquinol 8  (cytosol)
   Genes: WP_046188630.1

4. 5-demethylubiquinone-8 methyltransferase, EC 2.1.1.64
   S-Adenosyl-L-methionine + 2-Octaprenyl-3-methyl-5-hydroxy-6-methoxy-1,4-benzoquinone -> S-Adenosyl-homocysteine + H+ + Ubiquinol-8  (cytosol)

Genes: WP_046191457.1, WP_046188630.1

Subsystem: superpathway of chorismate metabolism